One subsystem of MEint1953 (celawson87/reverseEcology), a genome-scale metabolic model of an organism or community that the file does not name: 11 reactions and 18 genes.
The model file names no subsystems; reactions are grouped by the subsystem or pathway that their identifiers have in BiGG, VMH, KEGG or MetaCyc, so a group may be only a fragment of its pathway.

reaction | equation | compartment | EC | gene rule | PMID
L-Histidinol-phosphate phosphohydrolase | H2O + L-histidinol-phosphate -> L-Histidinol + Phosphate + H+ | cytosol | 3.1.3.15 | MEint1953_CDS_4228 or MEint1953_CDS_3304 | -
L-Histidinol:NAD+ oxidoreductase | L-Histidinol + NAD <-> H+ + NADH + L-Histidinal | cytosol | 1.1.1.23 | MEint1953_CDS_3545 | -
L-Histidinal:NAD+ oxidoreductase | NAD + H2O + L-Histidinal -> 2 H+ + NADH + L-Histidine | cytosol | 1.1.1.23 | MEint1953_CDS_3545 | -
Imidazole acetaldehyde:NAD+ oxidoreductase | NAD + H2O + Imidazole acetaldehyde -> 2 H+ + NADH + 4-Imidazoleacetate | cytosol | 1.2.1.3 | MEint1953_CDS_3682 or MEint1953_CDS_3437 or MEint1953_CDS_3352 or MEint1953_CDS_3272 or MEint1953_CDS_2675 or MEint1953_CDS_2592 or MEint1953_CDS_4433 | -
5-Amino-2-oxopentanoate:2-oxoglutarate aminotransferase | L-histidinol-phosphate + 2-Oxoglutarate <-> imidazole acetol-phosphate + L-Glutamate | cytosol | 2.6.1.9 | MEint1953_CDS_3546 and unknown gene | -
1-(5-Phospho-D-ribosyl)-ATP:pyrophosphate phosphoribosyl-transferase | ATP + PRPP -> PPi + Phosphoribosyl-ATP | cytosol | 2.4.2.17 | MEint1953_CDS_4599 | -
Phosphoribosyl-ATP pyrophosphohydrolase | H2O + Phosphoribosyl-ATP -> PPi + Phosphoribosyl-AMP | cytosol | 3.6.1.31 | unknown gene and MEint1953_CDS_1483 | -
1-(5-phospho-D-ribosyl)-AMP 1,6-hydrolase | Phosphoribosyl-AMP + H2O <-> phosphoribosylformiminoaicar-phosphate | cytosol | 3.5.4.19 | unknown gene and MEint1953_CDS_1483 | -
N-(5'-Phospho-D-ribosylformimino)-5-amino-1- | phosphoribosylformiminoaicar-phosphate <-> phosphoribulosylformimino-AICAR-phosphate | cytosol | 5.3.1.16 | MEint1953_CDS_3810 | -
Imidazole-glycerol-3-phosphate synthase | phosphoribulosylformimino-AICAR-phosphate + L-Glutamine -> H+ + L-Glutamate + D-erythro-imidazol-glycerol-phosphate + AICAR | cytosol | 2.4.2.-, 4.1.3.-, 4.3.2.10 | MEint1953_CDS_3809 and (MEint1953_CDS_3548 or MEint1953_CDS_3811) | -
D-erythro-1-(Imidazol-4-yl)glycerol 3-phosphate hydro-lyase | D-erythro-imidazol-glycerol-phosphate -> imidazole acetol-phosphate + H2O | cytosol | 4.2.1.19 | MEint1953_CDS_3547 | -

Genes: MEint1953_CDS_4228, MEint1953_CDS_3304, MEint1953_CDS_3682, MEint1953_CDS_3437, MEint1953_CDS_3352, MEint1953_CDS_3272, MEint1953_CDS_2675, MEint1953_CDS_2592, MEint1953_CDS_4433, MEint1953_CDS_1483, MEint1953_CDS_3810, MEint1953_CDS_3546, MEint1953_CDS_3545, MEint1953_CDS_3547, MEint1953_CDS_4599, MEint1953_CDS_3809, MEint1953_CDS_3548, MEint1953_CDS_3811

Subsystem: Histidine metabolism